Cholesterol metabolism in Shigella sonnei Ss046
Subsystem of AGORA 1.03 Shigella sonnei Ss046, a genome-scale metabolic model of Shigella sonnei Ss046. It holds 4 reactions and 3 genes.

1. Dimethylallyltranstransferase, EC 2.5.1.1
   Dimethylallyl diphosphate + Isopentenyl diphosphate -> Geranyl diphosphate + Diphosphate  (cytosol)
   Genes: unknown gene and g.720.peg.3674 and g.720.peg.3004 and g.720.peg.3674

2. Geranyltranstransferase, EC 2.5.1.10
   Geranyl diphosphate + Isopentenyl diphosphate -> Farnesyl diphosphate + Diphosphate  (cytosol)
   Genes: (unknown gene and g.720.peg.3674 and g.720.peg.3004 and g.720.peg.3674) or g.720.peg.3674

3. Farnesyltranstransferase, EC 2.5.1.29
   Farnesyl diphosphate + Isopentenyl diphosphate -> 2-trans,6-trans,10-trans-geranylgeranyl diphosphate(3-) + Diphosphate  (cytosol)
   Genes: g.720.peg.3004

4. Farnesyltranstransferase (Trans, Trans, Cis-Geranylgeranyl Diphosphate-Generating), EC 2.5.1.-
   Farnesyl diphosphate + Isopentenyl diphosphate -> Diphosphate + trans,trans,cis-Geranylgeranyl diphosphate  (cytosol)
   Genes: g.720.peg.1759